AGORA2 Salmonella enterica subsp enterica serovar Enteritidis str 17927, a genome-scale metabolic model of Salmonella enterica subsp enterica serovar Enteritidis str 17927: subsystems with one or two reactions

Toluene degradation
1. (3S)-3-Hydroxyacyl-CoA:NAD+ oxidoreductase
   (Hydroxymethylphenyl)succinyl-CoA + NAD+ <=> Benzoylsuccinyl-CoA + H+ + NADH  (cytosol)
   Genes: SEEE7927_RS25300 or SEEE7927_RS43625
2. 4-Carboxymethyl-4-methylbut-2-en-1,4-olide methylmutase
   4-Methylmuconolactone <=> 3-Methylmuconolactone  (cytosol)
   Genes: WP_000098736.1

Carbon fixation pathways in prokaryotes
1. 3-Hydroxypropionyl-CoA hydro-lyase
   3-hydroxypropanoyl-CoA(4-) <=> H2O + acryloyl-CoA(4-)  (cytosol)
   Genes: (SEEE7927_RS43625 or SEEE7927_RS25300) or (SEEE7927_RS37875 or WP_001069113.1)

alpha-Linolenic acid metabolism
1. 8-[(1R,2R)-3-oxo-2-{(Z)-pent-2-enyl}cyclopentyl]octanoate:NADP+ 4-oxidoreductase
   8-[(1R,2R)-3-Oxo-2-{(Z)-pent-2-enyl}cyclopentyl]octanoate + NADP+ <=> 9(S),13(S)-12-Oxo-PDA + H+ + NADPH  (cytosol)
   Genes: WP_000814354.1

Glycine, serine and threonine metabolism
1. 2-Aminobut-2-enoate aminohydrolase (spontaneous)
   2-Aminobut-2-enoate + H2O <=> 2-Oxobutanoate + Ammonium  (cytosol)
   Genes: SEEE7927_RS38205

Phosphonate and phosphinate metabolism
1. 2 aminoethylphosphonate pyruvate transaminase, EC 2.6.1.37
   (2-Aminoethyl)phosphonate + Pyruvate => L-alanine + Phosphonoacetaldehyde  (cytosol)
   Genes: SEEE7927_RS39200

Atrazine degradation
1. biuret amidohydrolase
   Biuret + H2O <=> Allophanate + Ammonium  (cytosol)
   Genes: SEEE7927_RS32970 or WP_000114987.1
2. Biuret amidohydrolase
   Biuret + H2O + H+ <=> CO2 + Ammonium + Urea  (cytosol)
   Genes: WP_000114987.1 or SEEE7927_RS32970

Transport, extracellular
1. Benzamide diffusion extracellular to periplasm
   Benzamide [extracellular space] <=> Benzamide [periplasm]

Benzoate degradation
1. 1,2-dihydrodihydroxybenzoate dehydrogenase, EC 1.3.1.25
   cis-1,2-dihydroxycyclohexa-3,5-diene-1-carboxylate + NAD+ => Catechol + CO2 + H+ + NADH  (cytosol)
   Genes: WP_000752163.1
2. 4-Carboxy-2-hydroxymuconate semialdehyde Hydrolase
   4-Carboxy-2-hydroxymuconate semialdehyde + H2O <=> 4-Carboxy-2-oxo-4-pentenoate + Formate + H+  (cytosol)
   Genes: SEEE7927_RS41675

C5-branched dibasic acid metabolism
1. (3S)-citryl-CoA oxaloacetate-lyase (acetyl-CoA-forming)
   (3S)-Citryl-CoA <=> Acetyl-CoA + H+ + Oxaloacetate  (cytosol)
   Genes: WP_000478653.1 or SEEE7927_RS27180

Oxidative phosphorylation
1. Cytochrome c peroxidase, EC 1.11.1.5
   2 Ferrocytochrome C + Hydrogen peroxide + 2 H+ => 2 Ferricytochrome c + 2 H2O  (cytosol)
   Genes: WP_000724474.1
2. Inorganic Diphosphatase, EC 3.6.1.1
   H2O + Diphosphate => H+ + 2 phosphate  (cytosol)
   Genes: (SEEE7927_RS45450 or WP_000055079.1) or WP_001231952.1

Biosynthesis of siderophore group nonribosomal peptides
1. isochorismatase, EC 3.3.2.1
   H2O + Isochorismate => 2,3-Dihydro-2,3-dihydroxybenzoate + Pyruvate  (cytosol)
   Genes: SEEE7927_RS30330 or WP_001007166.1
2. 2,3-dihydro-2,3-dihydroxybenzoate dehydrogenase, EC 1.3.1.28
   2,3-Dihydro-2,3-dihydroxybenzoate + NAD+ <=> 2,3-Dihydroxybenzoate + H+ + NADH  (cytosol)
   Genes: SEEE7927_RS30335

Nicotine degradation
1. 2,6-dihydroxypseudooxynicotine hydrolase
   2,6-Dihydroxypseudooxynicotine + H2O <=> 2,6-Dihydroxypyridine + 4-Methylaminobutyrate + H+  (cytosol)
   Genes: SEEE7927_RS41675
2. 2,3-Dimethylmalate pyruvate-lyase
   2,3-Dimethylmalate <=> Propionate + Pyruvate  (cytosol)
   Genes: WP_000640013.1

tRNA Charging
1. glutamyl-tRNA reductase, EC 1.2.1.70
   L-Glutamyl-tRNA(Glu) + H+ + NADPH => L-Glutamate 1-semialdehyde + NADP+ + tRNA (Glu)  (cytosol)
   Genes: SEEE7927_RS26035 or WP_000173208.1
2. Glutamyl-tRNA synthetase, EC 6.1.1.17
   ATP + L-glutamate + tRNA (Glu) => AMP + L-Glutamyl-tRNA(Glu) + Diphosphate  (cytosol)
   Genes: SEEE7927_RS43785

Inorganic ion metabolism
1. Hg:NADP+ oxidoreductase
   Mercury + NADP+ <=> H+ + Hg2+ + NADPH  (cytosol)
   Genes: SEEE7927_RS41550

Xylene degradation
1. 2-Hydroxy-6-oxo-7-methylocta-2,4-dienoate acylhydrolase
   2-Hydroxy-6-oxo-7-methylocta-2,4-dienoate + H2O <=> H+ + Isobutyrate, 2-Methylpropanoate + 2-Oxopent-4-enoate  (cytosol)
   Genes: SEEE7927_RS41675
2. 2-hydroxymuconic semi-aldehyde (m-xylene)
   Acetate + H+ + 2-Oxopent-4-enoate <=> 2-Hydroxy-6-oxo-hept-2,4-dienoate + H2O  (cytosol)
   Genes: SEEE7927_RS41675

Arachidonic acid metabolism
1. Glutathione Peroxidase, EC 1.11.1.9
   5(S)-HPETE(1-) + 2 Reduced glutathione => 5(S)-HETE + Oxidized glutathione + H2O  (cytosol)
   Genes: WP_001181567.1 or SEEE7927_RS44020

Histone phosphorylation
1. [Protein]-L-serine epimerase
   Protein serine <=> [Protein]-D-serine  (cytosol)
   Genes: SEEE7927_RS40000 or WP_000201805.1
2. ATP:protein-L-histidine N(pi)-phosphotransferase
   ATP + Protein histidine => ADP + H+ + Protein N-pros-phosphohistidine  (cytosol)
   Genes: SEEE7927_RS32530 or WP_000095689.1 or SEEE7927_RS34675

Limonene and pinene degradation
1. cis-2-Methyl-5-isopropylhexa-2,5-dienal dehydrogenase
   cis-2-Methyl-5-isopropylhexa-2,5-dienal + H2O + NAD+ <=> cis-2-Methyl-5-isopropylhexa-2,5-dienoic acid + 2 H+ + NADH  (cytosol)
   Genes: WP_001289141.1 or WP_000799940.1 or SEEE7927_RS31670
2. trans-2-Methyl-5-isopropylhexa-2,5-dienal dehydrogenase
   H2O + NAD+ + trans-2-Methyl-5-isopropylhexa-2,5-dienal <=> 2 H+ + NADH + trans-2-Methyl-5-isopropylhexa-2,5-dienoic acid  (cytosol)
   Genes: WP_001289141.1 or WP_000799940.1 or SEEE7927_RS31670

Alkaloid synthesis
1. N-Methylputrescine:Oxygen Oxidoreductase (Deaminating), EC 1.4.3.6
   N-methylputrescinium(2+) + O2 => 1-methylpyrrolinium + Hydrogen peroxide + Ammonium  (cytosol)
   Genes: WP_001094307.1

Naphthalene degradation
1. Spore photoproduct lyase (EC 4.1.99.-)
   2-Methylnaphthalene + Fumarate => Naphthyl-2-methyl-succinic acid  (cytosol)
   Genes: WP_001076978.1
2. Acetyl-CoA:acetoacetyl-CoA transferase, alpha subunit (EC 2.8.3.8), EC 2.8.3.-
   Naphthyl-2-methyl-succinic acid + Succinyl-CoA <=> Naphthyl-2-methyl-succinyl-CoA + Succinate  (cytosol)
   Genes: SEEE7927_RS43940 and SEEE7927_RS43940

Chloroalkane and chloroalkene degradation
1. 3-Oxopropanoate hydro-lyase
   3-oxopropanoate <=> H2O + Propynoate  (cytosol)
   Genes: WP_000157764.1

D-Arginine and D-ornithine metabolism
1. Ornithine racemase
   Ornithine <=> D-ornithinium(1+)  (cytosol)
   Genes: SEEE7927_RS25300 or SEEE7927_RS43625

Oxalate metabolism
1. Oxalate:CoA ligase (AMP-forming), EC 6.2.1.8
   ATP + CoA + H+ + oxalate(2-) <=> AMP + oxalyl-CoA + Diphosphate  (cytosol)
   Genes: SEEE7927_RS41645

Cyanoamino acid metabolism
1. (Z)-phenylacetaldehyde-oxime hydro-lyase
   (Z)-Phenylacetaldehyde oxime <=> Benzyl cyanide + H2O  (cytosol)
   Genes: SEEE7927_RS25910 or SEEE7927_RS40130 or WP_000197907.1 or SEEE7927_RS44640 or WP_000976814.1

Aminophosphonate metabolism
1. phosphonoacetaldehyde hydrolase, EC 3.11.1.1
   H2O + Phosphonoacetaldehyde => Acetaldehyde + phosphate  (cytosol)
   Genes: SEEE7927_RS39205 or WP_001675137.1

CoA catabolism
1. (R)-Pantetheine Amidohydrolase, EC 3.5.1.92
   H2O + pantetheine => cysteaminium + (R)-Pantothenate  (cytosol)
   Genes: SEEE7927_RS30865 or WP_000368441.1
2. ATP:Pantothenate 4-Phosphotransferase, EC 2.7.1.33
   N-[(R)-pantothenoyl]-L-cysteinate + ATP <=> N-((R)-4-Phosphopantothenoyl)-L-cysteine + ADP + H+  (cytosol)
   Genes: SEEE7927_RS33120

Lipoate metabolism
1. RE1944, EC 2.3.1.65
   ATP + Lipoate <=> lipoyl-AMP(1-) + Diphosphate  (cytosol)
   Genes: SEEE7927_RS29245 or SEEE7927_RS29250

Phosphatidylinositol phosphate metabolism
1. RE3270C
   H2O + 1-phosphatidyl-1D-myo-inositol 3-phosphate(3-) <=> 1-phosphatidyl-1D-myo-inositol(1-) + phosphate  (cytosol)
   Genes: WP_000106848.1

Carbon fixation in photosynthetic organisms
1. Sedoheptulose 1,7-bisphosphate 1-phosphohydrolase
   H2O + Sedoheptulose 1,7-bisphosphate => phosphate + Sedoheptulose 7-phosphate  (cytosol)
   Genes: SEEE7927_RS41445

Isoquinoline alkaloid biosynthesis
1. S-Adenosyl-L-methionine:unsaturated-phospholipid methyltransferase
   S-Adenosyl-L-methionine + Phospholipid olefinic fatty acid <=> S-Adenosyl-L-homocysteine + H+ + Phospholipid methylene fatty acid  (cytosol)
   Genes: SEEE7927_RS25360

Bile acid synthesis
1. Alcohol Dehydrogenase Bile Acid Biosynthesis
   NAD+ + 5beta-cholestane-3alpha,7alpha,26-triol <=> H+ + NADH + 3alpha,7alpha-dihydroxy-5beta-cholestan-26-al  (cytosol)
   Genes: WP_000645184.1 or SEEE7927_RS39680 or SEEE7927_RS45695 or SEEE7927_RS42520 or WP_000864924.1 or WP_000152558.1